Methionine and cysteine metabolism in Klebsiella pneumoniae subsp rhinoscleris ATCC 13884
Subsystem of AGORA2 Klebsiella pneumoniae subsp rhinoscleris ATCC 13884, a genome-scale metabolic model of Klebsiella pneumoniae subsp rhinoscleris ATCC 13884, version 2.01. It holds 34 reactions and 46 genes.
Reactions are grouped by the subsystem they have in other AGORA2 strains.

- 2-Hydroxy-3-keto-5-methylthiopentenyl-1-phosphate → 2,3-diketo-5-methylthio-1-phosphopentane in the cytoplasm. 2-Hydroxy-3-keto-5-methylthiopentenyl-1-phosphate isomerase (EC 5.3.2.5), encoded by BN1223_RS01860.
- 2,3-diketo-5-methylthio-1-phosphopentane + Water → 1,2-Dihydroxy-5-(Methylthio)Pent-1-En-3-One + proton + hydrogenphosphate in the cytoplasm. Acireductone Synthase (Homo Sapiens), encoded by BN1223_RS01860.
- 1,2-Dihydroxy-5-(Methylthio)Pent-1-En-3-One + O2 → 2-keto-4-methylthiobutyrate + Formate + proton in the cytoplasm. Acireductone Dixoygenase 1 (Homo Sapiens), encoded by BN1223_RS01865.
- 2-keto-4-methylthiobutyrate + L-glutamate → 2-Oxoglutarate + L-methionine in the cytoplasm. 2-keto-4-methylthiobutyrate transamination (EC 2.6.1.5, 2.6.1.57), encoded by BN1223_RS01855.
- ATP + Water + L-methionine → S-Adenosyl-L-methionine + hydrogenphosphate + Diphosphate in the cytoplasm. Methionine Adenosyltransferase (EC 2.5.1.6), encoded by BN1223_RS07380.
- 5 Methyltetrahydropteroyltri L glutamate + S-Adenosyl-L-homocysteine + proton ⇌ S-Adenosyl-L-methionine + Tetrahydropteroyltri L glutamate in the cytoplasm. Methyltransferase (EC 2.1.1.-), encoded by BN1223_RS23405 or BN1223_RS25450.
- S-Adenosyl-L-methionine + (S)-Coclaurine ⇌ S-Adenosyl-L-homocysteine + proton + (S)-N-Methylcoclaurine in the cytoplasm. S-adenosyl-L-methionine:(S)-coclaurine-N-methyltransferase, encoded by WP_032451789.1 or BN1223_RS16250.
- S-Adenosyl-L-homocysteine + Water ⇌ Adenosine + L-homocysteine in the cytoplasm. Adenosylhomocysteinase (EC 3.3.1.1), encoded by BN1223_RS08370 or WP_004144609.1.
- L-homocysteine + L-serine → L-cystathionine + Water in the cytoplasm. Cystathionine Beta-Synthase (EC 4.2.1.22), encoded by 667127.3.2675_7.peg or 667127.3.3513_5.peg or 667127.3.3521_7.peg.
- L-cystathionine + Water → L-homocysteine + Ammonium + Pyruvate in the cytoplasm. cystathionine b-lyase (EC 4.4.1.8), encoded by 667127.3.2527_18.peg.
- S-Adenosyl-L-methionine + L-homocysteine → S-Adenosyl-L-homocysteine + proton + L-methionine in the cytoplasm. homocysteine S-methyltransferase (EC 2.1.1.10), encoded by 667127.3.2571.peg.
- S-Adenosyl-L-homocysteine + Water ⇌ Adenine + S-Ribosyl-L-homocysteine in the cytoplasm. S-adenosylhomocysteine nucleosidase reversible (EC 3.2.2.9), encoded by BN1223_RS19520 and BN1223_RS19520.
- S-Ribosyl-L-homocysteine → 4,5-dihydroxy-2,3-pentanedione + L-homocysteine in the cytoplasm. S-ribosylhomocysteine cleavage enzyme (EC 4.4.1.21), encoded by BN1223_RS24265 or WP_002914351.1.
- L-homocysteine + S-Methyl-L-methionine → proton + 2 L-methionine in the cytoplasm. Homocysteine Methyltransferase (EC 2.1.1.10), encoded by WP_004144601.1 or BN1223_RS08415.
- Water + L-methionine → 2-Oxobutanoate + Methanethiol + Ammonium in the cytoplasm. methionine g lyase (EC 4.4.1.11), encoded by BN1223_RS21575 or WP_004141132.1.
- Water + O-Succinyl-L-homoserine ⇌ 2-Oxobutanoate + proton + Ammonium + Succinate in the cytoplasm. O-succinylhomoserine lyase (elimination), reversible (EC 4.2.99.9), encoded by BN1223_RS25005 or WP_002882943.1.
- L-cysteine + O-Succinyl-L-homoserine ⇌ L-cystathionine + proton + Succinate in the cytoplasm. O-succinylhomoserine lyase reversible (EC 4.2.99.9), encoded by WP_002882943.1 or BN1223_RS25005.
- L-methionine ⇌ 2-Aminobut-2-enoate + Methanethiol in the cytoplasm. L-methionine methanethiol-lyase, encoded by BN1223_RS21575 or WP_004141132.1.
- L-Methionine Sulfoxide + Reduced thioredoxin ⇌ Water + L-methionine + Oxidized thioredoxin in the cytoplasm. L-methionine-S-oxide reductase, reversible (EC 1.8.4.13, 1.8.4.14), encoded by BN1223_RS12790.
- O-Acetyl-L-serine + Reduced thioredoxin + thiosulfate(2-) ⇌ Acetate + L-cysteine + proton + Sulfite + Oxidized thioredoxin in the cytoplasm. cysteine synthase (Thiosulfate) (EC 2.5.1.47), encoded by BN1223_RS21125.
- L-cysteine + Water → Hydrogen sulfide + Ammonium + Pyruvate in the cytoplasm. Cysteine Desulfhydrase (EC 4.4.1.1), encoded by BN1223_RS08650 or WP_004144553.1.
- O-Acetyl-L-serine + Hydrogen sulfide → Acetate + L-cysteine + proton in the cytoplasm. cysteine synthase (EC 2.5.1.47), encoded by 667127.3.2675_7.peg or 667127.3.3513_5.peg or 667127.3.3521_7.peg.
- O-Acetyl-L-homoserine + L-cysteine → Acetate + L-cystathionine + proton in the cytoplasm. O-Acetyl-L-homoserine succinate-lyase (adding cysteine) (EC 2.5.1.48), encoded by 667127.3.4972.peg or 667127.3.4973.peg.
- 3-Sulfolactate ⇌ proton + Pyruvate + Sulfite in the cytoplasm. 3-sulfolactate bisulfite-lyase, encoded by WP_002907764.1 or BN1223_RS17590.
- 3-mercaptopyruvate + Sulfite → Pyruvate + thiosulfate(2-) in the cytoplasm. 3-Mercaptopyruvate:Cyanide Sulfurtransferase (EC 2.8.1.2), encoded by WP_002895580.1 or BN1223_RS01055.
- 5-Methyltetrahydrofolate + L-homocysteine → proton + L-methionine + 5,6,7,8-Tetrahydrofolate in the cytoplasm. Methionine Synthase (EC 2.1.1.13), encoded by 667127.3.3873.peg or 667127.3.3874.peg.
- 5 Methyltetrahydropteroyltri L glutamate + L-homocysteine → L-methionine + Tetrahydropteroyltri L glutamate in the cytoplasm. 5 methyltetrahydropteroyltriglutamate homocysteine S methyltransferase (EC 2.1.1.14), encoded by 667127.3.1562_20.peg or 667127.3.1946_18.peg or 667127.3.5131_18.peg.
- 3 S-Adenosyl-L-methionine ⇌ 3 5-Methylthioadenosine + 4 proton + Nicotianamine in the cytoplasm. S-adenosyl-L-methionine:S-adenosyl-L-methionine 3-amino-3-carboxypropyltransferase, encoded by BN1223_RS21125.
- L-homoserine + Succinyl-CoA → Coenzyme A + O-Succinyl-L-homoserine in the cytoplasm. homoserine O-succinyltransferase (EC 2.3.1.46), encoded by 667127.3.3880.peg.
- 3-Mercaptolactate + Nicotinamide adenine dinucleotide ⇌ proton + 3-mercaptopyruvate + Nicotinamide adenine dinucleotide - reduced in the cytoplasm. 3-Mercaptolactate:NAD+ Oxidoreductase (EC 1.1.1.27), encoded by BN1223_RS23455 or BN1223_RS16320 or WP_002904491.1.
- hydrogen cyanide + 3-mercaptopyruvate → proton + Pyruvate + thiocyanate in the cytoplasm. 3-Mercaptopyruvate Sulfurtransferase (EC 2.8.1.2), encoded by BN1223_RS01055 or WP_002895580.1.
- Phosphoadenosine phosphosulfate + Reduced thioredoxin → 2 proton + adenosine 3,5-bismonophosphate(4-) + Sulfite + Oxidized thioredoxin in the cytoplasm. RE3009C, encoded by BN1223_RS02815 and unknown gene.
- Acetyl-CoA + L-serine → O-Acetyl-L-serine + Coenzyme A in the cytoplasm. Serine acetyltransferase (EC 2.3.1.30), encoded by 667127.3.3161_1.peg.
- L-serine → Ammonium + Pyruvate in the cytoplasm. L-Serine Ammonia-Lyase Ec:4.3.1.17, encoded by BN1223_RS20575 and BN1223_RS20575.